Path2Models BMID000000141340: Bisphenol degradation
Organism: Corynebacterium glutamicum (strain R)
3 reactions and 2 genes.
The model assigns no subsystems; reactions are grouped by the KEGG pathway of their KEGG reaction, so a group may be only a fragment of its pathway. Arrows are two-way because the pipeline did not curate directions.

- H2O + 2,2-bis(4-hydroxyphenyl)-1-propanol + NAD(+) ⇌ H(+) + NADH(2-) + bisphenol A + dioxygen in the intracellular. R06884 (EC 1.14.13.-), encoded by cgR_0837. KEGG R06884.
- H(+) + NADH(2-) + 4'-hydroxyacetophenone ⇌ 4-(1-hydroxyethyl)phenol + NAD(+) in the intracellular. R06891 (EC 1.1.1.-), encoded by cgR_0624. KEGG R06891.
- H2O + NADP(+) + 4-(1-hydroxyethyl)phenol ⇌ H(+) + dioxygen + NADPH + 4-ethylphenol in the intracellular. R06890 (EC 1.14.13.-), encoded by cgR_0837. KEGG R06890.

Genes: cgR_0837, cgR_0624